One subsystem of The Consensus Genome-Scale Metabolic Model of Yeast (hongzhonglu/digital_cell_course), a genome-scale metabolic model of Saccharomyces cerevisiae S288C: 18 reactions and 13 genes.

- D-erythrose 4-phosphate + H2O + phosphoenolpyruvate → 7-phospho-2-dehydro-3-deoxy-D-arabino-heptonic acid + phosphate in the mitochondrion. 2-deoxy-D-arabino-heptulosonate 7-phosphate synthetase (EC 2.5.1.54), encoded by ARO3 [YDR035W] or ARO4 [YBR249C].
- D-erythrose 4-phosphate + H2O + phosphoenolpyruvate → 7-phospho-2-dehydro-3-deoxy-D-arabino-heptonic acid + phosphate in the cytoplasm. 3-deoxy-D-arabino-heptulosonate 7-phosphate synthetase (EC 2.5.1.54), encoded by ARO4 [YBR249C] or ARO3 [YDR035W]. PMID 2880280.
- 7-phospho-2-dehydro-3-deoxy-D-arabino-heptonic acid → 3-dehydroquinate + phosphate in the cytoplasm. 3-dehydroquinate synthase (EC 1.1.1.25, 2.5.1.19, 2.7.1.71, 4.2.1.10, 4.2.3.4), encoded by ARO1 [YDR127W]. PMID 6355828.
- 3-dehydroquinate → 3-dehydroshikimate + H2O in the cytoplasm. 3-dehydroquinate dehydratase (EC 1.1.1.25, 2.5.1.19, 2.7.1.71, 4.2.1.10, 4.2.3.4), encoded by ARO1 [YDR127W].
- 3-dehydroshikimate + H+ + NADPH → NADP(+) + shikimate in the cytoplasm. shikimate dehydrogenase (EC 1.1.1.25, 2.5.1.19, 2.7.1.71, 4.2.1.10, 4.2.3.4), encoded by ARO1 [YDR127W]. PMID 6355828.
- NADP(+) + prephenate → 3-(4-hydroxyphenyl)pyruvate + carbon dioxide + NADPH in the cytoplasm. prephenate dehydrogenase (NADP) (EC 1.3.1.13), encoded by TYR1 [YBR166C]. PMID 2697638.
- ATP + shikimate → 3-phosphoshikimic acid + ADP + H+ in the cytoplasm. shikimate kinase (EC 1.1.1.25, 2.5.1.19, 2.7.1.71, 4.2.1.10, 4.2.3.4), encoded by ARO1 [YDR127W]. PMID 6355828.
- 3-phosphoshikimic acid + phosphoenolpyruvate → 5-O-(1-carboxyvinyl)-3-phosphoshikimic acid + phosphate in the cytoplasm. 3-phosphoshikimate 1-carboxyvinyltransferase (EC 1.1.1.25, 2.5.1.19, 2.7.1.71, 4.2.1.10, 4.2.3.4), encoded by ARO1 [YDR127W]. PMID 6355828.
- 5-O-(1-carboxyvinyl)-3-phosphoshikimic acid → chorismate + phosphate in the cytoplasm. chorismate synthase (EC 4.2.3.5), encoded by ARO2 [YGL148W]. PMID 8971708.
- chorismate + L-glutamine → anthranilate + H+ + L-glutamate + pyruvate in the cytoplasm. anthranilate synthase (EC 4.1.3.27), encoded by TRP2 [YER090W] and TRP3 [YKL211C]. PMID 8001582.
- anthranilate + PRPP → diphosphate + N-(5-phospho-beta-D-ribosyl)anthranilate in the cytoplasm. anthranilate phosphoribosyltransferase (EC 2.4.2.18), encoded by TRP4 [YDR354W].
- N-(5-phospho-beta-D-ribosyl)anthranilate → 1-(2-carboxyphenylamino)-1-deoxy-D-ribulose 5-phosphate in the cytoplasm. phosphoribosylanthranilate isomerase (EC 5.3.1.24), encoded by TRP1 [YDR007W]. PMID 348687.
- 1-(2-carboxyphenylamino)-1-deoxy-D-ribulose 5-phosphate + H+ → 1-C-(indol-3-yl)glycerol 3-phosphate + carbon dioxide + H2O in the cytoplasm. indole-3-glycerol-phosphate synthase (EC 4.1.1.48, 4.1.3.27), encoded by TRP3 [YKL211C]. PMID 6323449.
- 1-C-(indol-3-yl)glycerol 3-phosphate + L-serine → glyceraldehyde 3-phosphate + H2O + L-tryptophan in the cytoplasm. tryptophan synthase (indoleglycerol phosphate) (EC 4.2.1.20), encoded by TRP5 [YGL026C]. PMID 6342605.
- 2-oxoglutarate + L-tryptophan → indole-3-pyruvate + L-glutamate in the cytoplasm. tryptophan transaminase (EC 2.6.1.39, 2.6.1.57), encoded by ARO8 [YGL202W]. PMID 9491082, 9491083.
- 2-oxoglutarate + L-phenylalanine ⇌ keto-phenylpyruvate + L-glutamate in the cytoplasm. phenylalanine transaminase (EC 2.6.1.39, 2.6.1.57), encoded by ARO8 [YGL202W]. PMID 9491082, 9491083. MetaNetX ID curated (PR #220)
- chorismate → prephenate in the cytoplasm. chorismate mutase (EC 5.4.99.5), encoded by ARO7 [YPR060C]. PMID 3027508.
- H+ + prephenate → carbon dioxide + H2O + keto-phenylpyruvate in the cytoplasm. prephenate dehydratase (EC 4.2.1.51), encoded by PHA2 [YNL316C]. PMID 7502583. MetaNetX ID curated (PR #220)

Genes: ARO3, ARO4, ARO1, TRP4, TRP2, TRP3, ARO7, ARO2, ARO8, TRP1, PHA2, TYR1, TRP5

Subsystem: Phenylalanine, tyrosine and tryptophan biosynthesis